One subsystem of EMBL GEMs Centipeda periodontii DSM 2778, a genome-scale metabolic model of Centipeda periodontii DSM 2778: 9 reactions and 12 genes.
The model file names no subsystems; reactions are grouped by the subsystem or pathway that their identifiers have in BiGG, VMH, KEGG or MetaCyc, so a group may be only a fragment of its pathway.

reaction | equation | compartment | EC | gene rule | PMID
2-dehydro-3-deoxy-phosphogluconate aldolase | 2-Dehydro-3-deoxy-D-gluconate 6-phosphate -> Glyceraldehyde 3-phosphate + Pyruvate | cytosol | 4.1.2.55 | WP_083812227.1 | -
Transaldolase | Glyceraldehyde 3-phosphate + Sedoheptulose 7-phosphate <-> D-Erythrose 4-phosphate + D-Fructose 6-phosphate | cytosol | 2.2.1.2 | WP_006306053.1 or WP_006307352.1 | -
Sedoheptulose 1,7-bisphosphate D-glyceraldehyde-3-phosphate-lyase | Sedoheptulose 1,7-bisphosphate <-> Dihydroxyacetone phosphate + D-Erythrose 4-phosphate | cytosol | 4.1.2.13 | WP_006305100.1 | -
Transketolase | D-Erythrose 4-phosphate + D-Xylulose 5-phosphate <-> D-Fructose 6-phosphate + Glyceraldehyde 3-phosphate | cytosol | 2.2.1.1 | (WP_006304875.1 and WP_006307638.1) or (WP_006306401.1 and WP_040394722.1) | -
Transketolase | Alpha-D-Ribose 5-phosphate + D-Xylulose 5-phosphate <-> Glyceraldehyde 3-phosphate + Sedoheptulose 7-phosphate | cytosol | 2.2.1.1 | (WP_006304875.1 and WP_006307638.1) or (WP_006306401.1 and WP_040394722.1) | -
Phosphofructokinase (s7p) | ATP + Sedoheptulose 7-phosphate -> ADP + H+ + Sedoheptulose 1,7-bisphosphate | cytosol | 2.7.1.11 | WP_006305427.1 | -
Phosphogluconate dehydrogenase | 6-Phospho-D-gluconate + NADP+ -> CO2 + NADPH + D-Ribulose 5-phosphate | cytosol | 1.1.1.44 | WP_006304992.1 | -
Ribulose 5-phosphate 3-epimerase | D-Ribulose 5-phosphate <-> D-Xylulose 5-phosphate | cytosol | 5.1.3.1 | WP_006307148.1 | -
Ribose-5-phosphate isomerase | Alpha-D-Ribose 5-phosphate <-> D-Ribulose 5-phosphate | cytosol | 5.3.1.6 | WP_040394573.1 | -

Subsystem: Pentose phosphate pathway